Pathway: Biosynthesis of secondary metabolites - Sedimentisphaera salicampi (part 1 of 2)
KEGG pathway pbp01110
Organism: Sedimentisphaera salicampi (Prokaryotes > Bacteria > Planctomycetota > Sedimentisphaera)
Genes are placed on KEGG's reference pathway by orthology. The organism may not use every step.
Class: Pathway map

[Valine/isoleucine biosynthesis, pyruvate => valine / 2-oxobutanoate => isoleucine (module M00019, complete in this genome)]
1) Pyruvate <=> (S)-2-Acetolactate. (S)-2-Acetolactate + CO2 <=> 2 Pyruvate (R00226, EC 2.2.1.6). Catalysed by acetolactate synthase I/II/III large subunit: ilvB (STSP1_01157); acetolactate synthase I/III small subunit: ilvH (STSP1_01156).
2) (S)-2-Acetolactate <=> 3-Hydroxy-3-methyl-2-oxobutanoic acid (R05071, EC 1.1.1.86). Catalysed by ketol-acid reductoisomerase: ilvC (STSP1_01155).
3) 3-Hydroxy-3-methyl-2-oxobutanoic acid <=> (R)-2,3-Dihydroxy-3-methylbutanoate. (R)-2,3-Dihydroxy-3-methylbutanoate + NADP+ <=> 3-Hydroxy-3-methyl-2-oxobutanoic acid + NADPH + H+ (R04440, EC 1.1.1.86). Catalysed by ketol-acid reductoisomerase: ilvC.
* Alternative to steps 2-3: (S)-2-Acetolactate => (R)-2,3-Dihydroxy-3-methylbutanoate. (R)-2,3-Dihydroxy-3-methylbutanoate + NADP+ <=> (S)-2-Acetolactate + NADPH + H+ (R04439, EC 1.1.1.86). Catalysed by ketol-acid reductoisomerase: ilvC.
4) (R)-2,3-Dihydroxy-3-methylbutanoate <=> 3-Methyl-2-oxobutanoic acid. (R)-2,3-Dihydroxy-3-methylbutanoate <=> 3-Methyl-2-oxobutanoic acid + H2O (R04441, EC 4.2.1.9). Catalysed by dihydroxy-acid dehydratase: ilvD (STSP1_01771).
5) 3-Methyl-2-oxobutanoic acid <=> L-Valine. L-Valine + 2-Oxoglutarate <=> 3-Methyl-2-oxobutanoic acid + L-Glutamate (R01214, EC 2.6.1.42). Catalysed by branched-chain amino acid aminotransferase: ilvE (STSP1_00006).
6) New starting compound: 2-Oxobutanoate <=> (S)-2-Aceto-2-hydroxybutanoate. Pyruvate + 2-Oxobutanoate <=> (S)-2-Aceto-2-hydroxybutanoate + CO2 (R08648, EC 2.2.1.6). Catalysed by acetolactate synthase I/II/III large subunit: ilvB; acetolactate synthase I/III small subunit: ilvH.
7) (S)-2-Aceto-2-hydroxybutanoate <=> (R)-3-Hydroxy-3-methyl-2-oxopentanoate (R05069, EC 1.1.1.86). Catalysed by ketol-acid reductoisomerase: ilvC.
8) (R)-3-Hydroxy-3-methyl-2-oxopentanoate <=> (R)-2,3-Dihydroxy-3-methylpentanoate. (R)-2,3-Dihydroxy-3-methylpentanoate + NADP+ <=> (R)-3-Hydroxy-3-methyl-2-oxopentanoate + NADPH + H+ (R05068, EC 1.1.1.86). Catalysed by ketol-acid reductoisomerase: ilvC.
9) (R)-2,3-Dihydroxy-3-methylpentanoate <=> (S)-3-Methyl-2-oxopentanoic acid. (R)-2,3-Dihydroxy-3-methylpentanoate <=> (S)-3-Methyl-2-oxopentanoic acid + H2O (R05070, EC 4.2.1.9). Catalysed by dihydroxy-acid dehydratase: ilvD.
10) (S)-3-Methyl-2-oxopentanoic acid <=> L-Isoleucine. L-Isoleucine + 2-Oxoglutarate <=> (S)-3-Methyl-2-oxopentanoic acid + L-Glutamate (R02199, EC 2.6.1.42). Catalysed by branched-chain amino acid aminotransferase: ilvE.

[Histidine biosynthesis, PRPP => histidine (module M00026, complete in this genome)]
1) 5-Phospho-alpha-D-ribose 1-diphosphate <=> 1-(5-Phospho-D-ribosyl)-ATP. 1-(5-Phospho-D-ribosyl)-ATP + Diphosphate <=> ATP + 5-Phospho-alpha-D-ribose 1-diphosphate (R01071, EC 2.4.2.17). Catalysed by ATP phosphoribosyltransferase: hisG (STSP1_00581).
2) 1-(5-Phospho-D-ribosyl)-ATP <=> Phosphoribosyl-AMP. 1-(5-Phospho-D-ribosyl)-ATP + H2O <=> Phosphoribosyl-AMP + Diphosphate (R04035, EC 3.6.1.31). Catalysed by phosphoribosyl-ATP pyrophosphohydrolase: hisE (STSP1_00582).
3) Phosphoribosyl-AMP <=> 5-(5-Phospho-D-ribosylaminoformimino)-1-(5-phosphoribosyl)-imidazole-4-carboxamide. Phosphoribosyl-AMP + H2O <=> 5-(5-Phospho-D-ribosylaminoformimino)-1-(5-phosphoribosyl)-imidazole-4-carboxamide (R04037, EC 3.5.4.19). Catalysed by phosphoribosyl-AMP cyclohydrolase: STSP1_02355.
4) 5-(5-Phospho-D-ribosylaminoformimino)-1-(5-phosphoribosyl)-imidazole-4-carboxamide <=> N-(5'-Phospho-D-1'-ribulosylformimino)-5-amino-1-(5''-phospho-D-ribosyl)-4-imidazolecarboxamide (R04640, EC 5.3.1.16). Catalysed by phosphoribosylformimino-5-aminoimidazole carboxamide ribotide isomerase: hisA (STSP1_00388).
5) N-(5'-Phospho-D-1'-ribulosylformimino)-5-amino-1-(5''-phospho-D-ribosyl)-4-imidazolecarboxamide <=> D-erythro-1-(Imidazol-4-yl)glycerol 3-phosphate. N-(5'-Phospho-D-1'-ribulosylformimino)-5-amino-1-(5''-phospho-D-ribosyl)-4-imidazolecarboxamide + L-Glutamine <=> D-erythro-1-(Imidazol-4-yl)glycerol 3-phosphate + 1-(5'-Phosphoribosyl)-5-amino-4-imidazolecarboxamide + L-Glutamate (R04558, EC 4.3.2.10). Catalysed by imidazole glycerol-phosphate synthase subunit HisF: hisF (STSP1_00124); imidazole glycerol-phosphate synthase subunit HisH: hisH1 (STSP1_00125).
6) D-erythro-1-(Imidazol-4-yl)glycerol 3-phosphate <=> 3-(Imidazol-4-yl)-2-oxopropyl phosphate. D-erythro-1-(Imidazol-4-yl)glycerol 3-phosphate <=> 3-(Imidazol-4-yl)-2-oxopropyl phosphate + H2O (R03457, EC 4.2.1.19). Catalysed by imidazoleglycerol-phosphate dehydratase: hisB (STSP1_00770).
7) 3-(Imidazol-4-yl)-2-oxopropyl phosphate <=> L-Histidinol phosphate. L-Histidinol phosphate + 2-Oxoglutarate <=> 3-(Imidazol-4-yl)-2-oxopropyl phosphate + L-Glutamate (R03243, EC 2.6.1.9). Catalysed by histidinol-phosphate aminotransferase: hisC (STSP1_00769).
8) L-Histidinol phosphate <=> L-Histidinol. L-Histidinol phosphate + H2O <=> L-Histidinol + Orthophosphate (R03013, EC 3.1.3.15). Catalysed by histidinol-phosphatase (PHP family): hisK (STSP1_01916).
9) L-Histidinol <=> L-Histidinal. L-Histidinol + NAD+ <=> L-Histidinal + NADH + H+ (R03012, EC 1.1.1.23). Catalysed by histidinol dehydrogenase: hisD (STSP1_01279).
10) L-Histidinal <=> L-Histidine. L-Histidinal + H2O + NAD+ <=> L-Histidine + NADH + H+ (R01163, EC 1.1.1.23). Catalysed by histidinol dehydrogenase: hisD.

[Riboflavin biosynthesis, plants and bacteria, GTP => riboflavin/FMN/FAD (module M00125, complete in this genome)]
1) GTP <=> 2,5-Diamino-6-(5-phospho-D-ribosylamino)pyrimidin-4(3H)-one. GTP + 4 H2O <=> Formate + 2,5-Diamino-6-(5-phospho-D-ribosylamino)pyrimidin-4(3H)-one + 2 Orthophosphate (R00425, EC 3.5.4.25). Catalysed by 3,4-dihydroxy 2-butanone 4-phosphate synthase / GTP cyclohydrolase II: ribBA (STSP1_00426).
2) 2,5-Diamino-6-(5-phospho-D-ribosylamino)pyrimidin-4(3H)-one <=> 5-Amino-6-(5'-phosphoribosylamino)uracil. 2,5-Diamino-6-(5-phospho-D-ribosylamino)pyrimidin-4(3H)-one + H2O <=> 5-Amino-6-(5'-phosphoribosylamino)uracil + Ammonia (R03459, EC 3.5.4.26). Catalysed by diaminohydroxyphosphoribosylaminopyrimidine deaminase / 5-amino-6-(5-phosphoribosylamino)uracil reductase: ribD (STSP1_01613).
3) 5-Amino-6-(5'-phosphoribosylamino)uracil <=> 5-Amino-6-(5'-phospho-D-ribitylamino)uracil. 5-Amino-6-(5'-phospho-D-ribitylamino)uracil + NADP+ <=> 5-Amino-6-(5'-phosphoribosylamino)uracil + NADPH + H+ (R03458, EC 1.1.1.193). Catalysed by diaminohydroxyphosphoribosylaminopyrimidine deaminase / 5-amino-6-(5-phosphoribosylamino)uracil reductase: ribD.
4) 5-Amino-6-(5'-phospho-D-ribitylamino)uracil <=> 5-Amino-6-(1-D-ribitylamino)uracil. 5-Amino-6-(5'-phospho-D-ribitylamino)uracil + H2O <=> 5-Amino-6-(1-D-ribitylamino)uracil + Orthophosphate (R07280, EC 3.1.3.104). Catalysed by 5-amino-6-(5-phospho-D-ribitylamino)uracil phosphatase: STSP1_02314.
5) New starting compound: D-Ribulose 5-phosphate <=> L-3,4-Dihydroxybutan-2-one 4-phosphate. D-Ribulose 5-phosphate <=> L-3,4-Dihydroxybutan-2-one 4-phosphate + Formate (R07281, EC 4.1.99.12). Catalysed by 3,4-dihydroxy 2-butanone 4-phosphate synthase / GTP cyclohydrolase II: ribBA.
6) 5-Amino-6-(1-D-ribitylamino)uracil + L-3,4-Dihydroxybutan-2-one 4-phosphate <=> 6,7-Dimethyl-8-(D-ribityl)lumazine. 5-Amino-6-(1-D-ribitylamino)uracil + L-3,4-Dihydroxybutan-2-one 4-phosphate <=> 6,7-Dimethyl-8-(D-ribityl)lumazine + 2 H2O + Orthophosphate (R04457, EC 2.5.1.78). Catalysed by 6,7-dimethyl-8-ribityllumazine synthase: ribH (STSP1_02354).
7) 6,7-Dimethyl-8-(D-ribityl)lumazine <=> Riboflavin. 2 6,7-Dimethyl-8-(D-ribityl)lumazine <=> Riboflavin + 5-Amino-6-(1-D-ribitylamino)uracil (R00066, EC 2.5.1.9). Catalysed by riboflavin synthase: ribE (STSP1_01447).
8) Riboflavin <=> FMN. ATP + Riboflavin <=> ADP + FMN (R00549, EC 2.7.1.26). Catalysed by riboflavin kinase / FMN adenylyltransferase: ribF (STSP1_01729).
9) FMN <=> FAD. ATP + FMN <=> Diphosphate + FAD (R00161, EC 2.7.7.2). Catalysed by riboflavin kinase / FMN adenylyltransferase: ribF.

[Lysine biosynthesis, DAP aminotransferase pathway, aspartate => lysine (module M00527, complete in this genome)]
1) L-Aspartate <=> 4-Phospho-L-aspartate. ATP + L-Aspartate <=> ADP + 4-Phospho-L-aspartate (R00480, EC 2.7.2.4). Catalysed by aspartate kinase: lysC (STSP1_01594).
2) 4-Phospho-L-aspartate <=> L-Aspartate 4-semialdehyde. L-Aspartate 4-semialdehyde + Orthophosphate + NADP+ <=> 4-Phospho-L-aspartate + NADPH + H+ (R02291, EC 1.2.1.11). Catalysed by aspartate-semialdehyde dehydrogenase: asd (STSP1_01163).
3) L-Aspartate 4-semialdehyde <=> (2S,4S)-4-Hydroxy-2,3,4,5-tetrahydrodipicolinate. L-Aspartate 4-semialdehyde + Pyruvate <=> (2S,4S)-4-Hydroxy-2,3,4,5-tetrahydrodipicolinate + H2O (R10147, EC 4.3.3.7). Catalysed by 4-hydroxy-tetrahydrodipicolinate synthase: dapA_1 (STSP1_00464), nanA_2 (STSP1_00546).
4) (2S,4S)-4-Hydroxy-2,3,4,5-tetrahydrodipicolinate <=> 2,3,4,5-Tetrahydrodipicolinate. 2,3,4,5-Tetrahydrodipicolinate + NAD+ + H2O <=> (2S,4S)-4-Hydroxy-2,3,4,5-tetrahydrodipicolinate + NADH + H+ (R04198, EC 1.17.1.8). Catalysed by 4-hydroxy-tetrahydrodipicolinate reductase: dapB (STSP1_01784). Alternatively: 2,3,4,5-Tetrahydrodipicolinate + NADP+ + H2O <=> (2S,4S)-4-Hydroxy-2,3,4,5-tetrahydrodipicolinate + NADPH + H+ (R04199, EC 1.17.1.8). Catalysed by 4-hydroxy-tetrahydrodipicolinate reductase: dapB.
5) 2,3,4,5-Tetrahydrodipicolinate <=> LL-2,6-Diaminoheptanedioate. LL-2,6-Diaminoheptanedioate + 2-Oxoglutarate <=> 2,3,4,5-Tetrahydrodipicolinate + L-Glutamate + H2O (R07613, EC 2.6.1.83). Catalysed by LL-diaminopimelate aminotransferase: dapL (STSP1_02247).
6) LL-2,6-Diaminoheptanedioate <=> meso-2,6-Diaminoheptanedioate (R02735, EC 5.1.1.7). Catalysed by diaminopimelate epimerase: dapF (STSP1_00252).
7) meso-2,6-Diaminoheptanedioate <=> L-Lysine. meso-2,6-Diaminoheptanedioate <=> L-Lysine + CO2 (R00451, EC 4.1.1.20). Catalysed by diaminopimelate decarboxylase: lysA (STSP1_00364).

[Shikimate pathway, phosphoenolpyruvate + erythrose-4P => chorismate (module M00022, complete in this genome)]
1) Phosphoenolpyruvate + D-Erythrose 4-phosphate <=> 2-Dehydro-3-deoxy-D-arabino-heptonate 7-phosphate. Phosphoenolpyruvate + D-Erythrose 4-phosphate + H2O <=> 2-Dehydro-3-deoxy-D-arabino-heptonate 7-phosphate + Orthophosphate (R01826, EC 2.5.1.54). Catalysed by 3-deoxy-7-phosphoheptulonate synthase: aroF_1 (STSP1_00389); 3-deoxy-7-phosphoheptulonate synthase: aroF_2 (STSP1_01272).
2) 2-Dehydro-3-deoxy-D-arabino-heptonate 7-phosphate <=> 3-Dehydroquinate. 2-Dehydro-3-deoxy-D-arabino-heptonate 7-phosphate <=> 3-Dehydroquinate + Orthophosphate (R03083, EC 4.2.3.4). Catalysed by 3-dehydroquinate synthase: aroB (STSP1_01344).
3) 3-Dehydroquinate <=> 3-Dehydroshikimate. 3-Dehydroquinate <=> 3-Dehydroshikimate + H2O (R03084, EC 4.2.1.10). Catalysed by 3-dehydroquinate dehydratase / shikimate dehydrogenase: aroE (STSP1_02004).
4) 3-Dehydroshikimate <=> Shikimate. Shikimate + NADP+ <=> 3-Dehydroshikimate + NADPH + H+ (R02413, EC 1.1.1.25). Catalysed by 3-dehydroquinate dehydratase / shikimate dehydrogenase: aroE.
5) Shikimate <=> Shikimate 3-phosphate. ATP + Shikimate <=> ADP + Shikimate 3-phosphate (R02412, EC 2.7.1.71). Catalysed by shikimate kinase: aroK (STSP1_01440).
6) Shikimate 3-phosphate <=> 5-O-(1-Carboxyvinyl)-3-phosphoshikimate. Phosphoenolpyruvate + Shikimate 3-phosphate <=> Orthophosphate + 5-O-(1-Carboxyvinyl)-3-phosphoshikimate (R03460, EC 2.5.1.19). Catalysed by 3-phosphoshikimate 1-carboxyvinyltransferase: aroA (STSP1_01910).
7) 5-O-(1-Carboxyvinyl)-3-phosphoshikimate <=> Chorismate. 5-O-(1-Carboxyvinyl)-3-phosphoshikimate <=> Chorismate + Orthophosphate (R01714, EC 4.2.3.5). Catalysed by chorismate synthase: aroC_1 (STSP1_00412), aroC_2 (STSP1_01060).

[Tryptophan biosynthesis, chorismate => tryptophan (module M00023, complete in this genome)]
1) Chorismate <=> Anthranilate. Chorismate + Ammonia <=> Anthranilate + Pyruvate + H2O (R00985, EC 4.1.3.27). Catalysed by anthranilate synthase component I: trpE (STSP1_00754); anthranilate synthase component II: pabA (STSP1_00755). Alternatively: Chorismate + L-Glutamine <=> Anthranilate + Pyruvate + L-Glutamate (R00986, EC 4.1.3.27). Catalysed by anthranilate synthase component I: trpE; anthranilate synthase component II: pabA.
2) Anthranilate <=> N-(5-Phospho-D-ribosyl)anthranilate. N-(5-Phospho-D-ribosyl)anthranilate + Diphosphate <=> Anthranilate + 5-Phospho-alpha-D-ribose 1-diphosphate (R01073, EC 2.4.2.18). Catalysed by anthranilate phosphoribosyltransferase: trpD2 (STSP1_00756).
3) N-(5-Phospho-D-ribosyl)anthranilate <=> 1-(2-Carboxyphenylamino)-1-deoxy-D-ribulose 5-phosphate (R03509, EC 5.3.1.24). Catalysed by phosphoribosylanthranilate isomerase: trpF (STSP1_00758).
4) 1-(2-Carboxyphenylamino)-1-deoxy-D-ribulose 5-phosphate <=> Indoleglycerol phosphate. 1-(2-Carboxyphenylamino)-1-deoxy-D-ribulose 5-phosphate <=> Indoleglycerol phosphate + CO2 + H2O (R03508, EC 4.1.1.48). Catalysed by indole-3-glycerol phosphate synthase: trpC (STSP1_00757).
5) Indoleglycerol phosphate <=> L-Tryptophan. L-Serine + Indoleglycerol phosphate <=> L-Tryptophan + D-Glyceraldehyde 3-phosphate + H2O (R02722, EC 4.2.1.20). Catalysed by tryptophan synthase alpha chain: trpA (STSP1_00760); tryptophan synthase beta chain: trpB_1 (STSP1_00759), trpB_2 (STSP1_01985).

[Leucine biosynthesis, 2-oxoisovalerate => 2-oxoisocaproate (module M00432, complete in this genome)]
1) 3-Methyl-2-oxobutanoic acid + Acetyl-CoA <=> alpha-Isopropylmalate. alpha-Isopropylmalate + CoA <=> Acetyl-CoA + 3-Methyl-2-oxobutanoic acid + H2O (R01213, EC 2.3.3.13). Catalysed by 2-isopropylmalate synthase: leuA_1 (STSP1_00476), leuA_2 (STSP1_00838).
2) alpha-Isopropylmalate <=> (2R,3S)-3-Isopropylmalate. alpha-Isopropylmalate <=> 2-Isopropylmaleate + H2O (R03968, EC 4.2.1.33). Catalysed by 3-isopropylmalate/(R)-2-methylmalate dehydratase large subunit: dmdA (STSP1_00477); 3-isopropylmalate/(R)-2-methylmalate dehydratase small subunit: dmdB (STSP1_01160). Then: (2R,3S)-3-Isopropylmalate <=> 2-Isopropylmaleate + H2O (R04001, EC 4.2.1.33). Catalysed by 3-isopropylmalate/(R)-2-methylmalate dehydratase large subunit: dmdA; 3-isopropylmalate/(R)-2-methylmalate dehydratase small subunit: dmdB.
3) (2R,3S)-3-Isopropylmalate => 4-Methyl-2-oxopentanoate. (2R,3S)-3-Isopropylmalate + NAD+ <=> (2S)-2-Isopropyl-3-oxosuccinate + NADH + H+ (R04426, EC 1.1.1.85). Catalysed by 3-isopropylmalate dehydrogenase: leuB (STSP1_00570). Then: 4-Methyl-2-oxopentanoate + CO2 <=> (2S)-2-Isopropyl-3-oxosuccinate (R01652). Non-enzymatic.

[dTDP-L-Rha biosynthesis, Glc-1P => dTDP-L-Rha (module M00793, complete in this genome)]
1) D-Glucose 1-phosphate <=> dTDP-glucose. dTTP + D-Glucose 1-phosphate <=> Diphosphate + dTDP-glucose (R02328, EC 2.7.7.24). Catalysed by glucose-1-phosphate thymidylyltransferase: rmlA (STSP1_00675).
2) dTDP-glucose <=> dTDP-4-oxo-6-deoxy-D-glucose. dTDP-glucose <=> dTDP-4-oxo-6-deoxy-D-glucose + H2O (R06513, EC 4.2.1.46). Catalysed by dTDP-glucose 4,6-dehydratase: rfbB_1 (STSP1_00677).
3) dTDP-4-oxo-6-deoxy-D-glucose <=> dTDP-4-dehydro-beta-L-rhamnose (R06514, EC 5.1.3.13). Catalysed by dTDP-4-dehydrorhamnose 3,5-epimerase: rfbC (STSP1_00673).
4) dTDP-4-dehydro-beta-L-rhamnose <=> dTDP-L-rhamnose. dTDP-L-rhamnose + NADP+ <=> dTDP-4-dehydro-beta-L-rhamnose + NADPH + H+ (R02777, EC 1.1.1.133). Catalysed by dTDP-4-dehydrorhamnose reductase: rfbD (STSP1_00674).

[Cysteine biosynthesis, serine => cysteine (module M00021, complete in this genome)]
1) L-Serine <=> O-Acetyl-L-serine. L-Serine + Acetyl-CoA <=> O-Acetyl-L-serine + CoA (R00586, EC 2.3.1.30). Catalysed by serine O-acetyltransferase: cysE (STSP1_00480).
2) O-Acetyl-L-serine + Hydrogen sulfide <=> L-Cysteine. O-Acetyl-L-serine + Hydrogen sulfide <=> L-Cysteine + Acetate (R00897, EC 2.5.1.47). Catalysed by cysteine synthase: cysK (STSP1_00481).

[C5 isoprenoid biosynthesis, non-mevalonate pathway (module M00096, partly present)]
1) D-Glyceraldehyde 3-phosphate + Pyruvate <=> 1-Deoxy-D-xylulose 5-phosphate. Pyruvate + D-Glyceraldehyde 3-phosphate <=> 1-Deoxy-D-xylulose 5-phosphate + CO2 (R05636, EC 2.2.1.7). Catalysed by 1-deoxy-D-xylulose-5-phosphate synthase: dxs (STSP1_01831).
2) 1-Deoxy-D-xylulose 5-phosphate <=> 2-C-Methyl-D-erythritol 4-phosphate. 2-C-Methyl-D-erythritol 4-phosphate + NADP+ <=> 1-Deoxy-D-xylulose 5-phosphate + NADPH + H+ (R05688, EC 1.1.1.267). Catalysed by 1-deoxy-D-xylulose-5-phosphate reductoisomerase: dxr (STSP1_00782).
3) 2-C-Methyl-D-erythritol 4-phosphate <=> 4-(Cytidine 5'-diphospho)-2-C-methyl-D-erythritol. 2-C-Methyl-D-erythritol 4-phosphate + CTP <=> 4-(Cytidine 5'-diphospho)-2-C-methyl-D-erythritol + Diphosphate (R05633, EC 2.7.7.60). Catalysed by 2-C-methyl-D-erythritol 4-phosphate cytidylyltransferase: ispD (STSP1_02002).
4) 4-(Cytidine 5'-diphospho)-2-C-methyl-D-erythritol <=> 2-Phospho-4-(cytidine 5'-diphospho)-2-C-methyl-D-erythritol. 4-(Cytidine 5'-diphospho)-2-C-methyl-D-erythritol + ATP <=> 2-Phospho-4-(cytidine 5'-diphospho)-2-C-methyl-D-erythritol + ADP (R05634, EC 2.7.1.148). Catalysed by 4-diphosphocytidyl-2-C-methyl-D-erythritol kinase: ispE (STSP1_01456).
5) 2-Phospho-4-(cytidine 5'-diphospho)-2-C-methyl-D-erythritol <=> 2-C-Methyl-D-erythritol 2,4-cyclodiphosphate. 2-Phospho-4-(cytidine 5'-diphospho)-2-C-methyl-D-erythritol <=> 2-C-Methyl-D-erythritol 2,4-cyclodiphosphate + CMP (R05637, EC 4.6.1.12). Catalysed by 2-C-methyl-D-erythritol 2,4-cyclodiphosphate synthase: ispF (STSP1_00771).
6) 2-C-Methyl-D-erythritol 2,4-cyclodiphosphate <=> 1-Hydroxy-2-methyl-2-butenyl 4-diphosphate. 2-C-Methyl-D-erythritol 2,4-cyclodiphosphate + 2 Reduced ferredoxin <=> 1-Hydroxy-2-methyl-2-butenyl 4-diphosphate + H2O + 2 Oxidized ferredoxin (R08689, EC 1.17.7.1). Catalysed by (E)-4-hydroxy-3-methylbut-2-enyl-diphosphate synthase: ispG (STSP1_00849). Alternatively: 1-Hydroxy-2-methyl-2-butenyl 4-diphosphate + H2O + Oxidized flavodoxin <=> 2-C-Methyl-D-erythritol 2,4-cyclodiphosphate + Reduced flavodoxin (R10859, EC 1.17.7.3). Catalysed by (E)-4-hydroxy-3-methylbut-2-enyl-diphosphate synthase: ispG.
7) 1-Hydroxy-2-methyl-2-butenyl 4-diphosphate <=> Isopentenyl diphosphate. 1-Hydroxy-2-methyl-2-butenyl 4-diphosphate + 2 Reduced ferredoxin + 2 H+ <=> Isopentenyl diphosphate + 2 Oxidized ferredoxin + H2O (R05884, EC 1.17.7.4). Catalysed by 4-hydroxy-3-methylbut-2-en-1-yl diphosphate reductase: ispH (STSP1_01800).
8) Isopentenyl diphosphate <=> Dimethylallyl diphosphate. Reaction R01123. No gene is listed for this step.

[Threonine biosynthesis, aspartate => homoserine => threonine (module M00018, partly present)]
1) L-Aspartate <=> 4-Phospho-L-aspartate. Reaction R00480 (lysC), as in step 1 of module M00527.
2) 4-Phospho-L-aspartate <=> L-Aspartate 4-semialdehyde. Reaction R02291 (asd), as in step 2 of module M00527.
3) L-Aspartate 4-semialdehyde <=> L-Homoserine. L-Homoserine + NAD+ <=> L-Aspartate 4-semialdehyde + NADH + H+ (R01773, EC 1.1.1.3). Catalysed by homoserine dehydrogenase: hom (STSP1_01592). Alternatively: L-Homoserine + NADP+ <=> L-Aspartate 4-semialdehyde + NADPH + H+ (R01775, EC 1.1.1.3). Catalysed by homoserine dehydrogenase: hom.
4) L-Homoserine <=> O-Phospho-L-homoserine. Reaction R01771. No gene is listed for this step.
5) O-Phospho-L-homoserine <=> L-Threonine. O-Phospho-L-homoserine + H2O <=> L-Threonine + Orthophosphate (R01466, EC 4.2.3.1). Catalysed by threonine synthase: thrC (STSP1_02010).

[Ornithine-ammonia cycle (module M00978, partly present)]
1) Ammonia <=> L-Glutamine. ATP + L-Glutamate + Ammonia <=> ADP + Orthophosphate + L-Glutamine (R00253, EC 6.3.1.2). Catalysed by glutamine synthetase: glnA (STSP1_01520).
2) L-Glutamine <=> Carbamoyl phosphate. 2 ATP + L-Glutamine + HCO3- + H2O <=> 2 ADP + Orthophosphate + L-Glutamate + Carbamoyl phosphate (R00575, EC 6.3.5.5). Catalysed by carbamoyl-phosphate synthase large subunit: STSP1_02141, carB (STSP1_02358); carbamoyl-phosphate synthase small subunit: carA (STSP1_02357).
3) Carbamoyl phosphate <=> L-Citrulline. Carbamoyl phosphate + L-Ornithine <=> Orthophosphate + L-Citrulline (R01398, EC 2.1.3.3). Catalysed by ornithine carbamoyltransferase: argF (STSP1_02164).
4) L-Citrulline <=> N-(L-Arginino)succinate. ATP + L-Citrulline + L-Aspartate <=> AMP + Diphosphate + N-(L-Arginino)succinate (R01954, EC 6.3.4.5). Catalysed by argininosuccinate synthase: argG (STSP1_01529).
5) N-(L-Arginino)succinate <=> L-Arginine. N-(L-Arginino)succinate <=> Fumarate + L-Arginine (R01086, EC 4.3.2.1). Catalysed by argininosuccinate lyase: argH1 (STSP1_01863).
6) L-Arginine <=> CO2 + Ammonia. Reaction R13308. No gene is listed for this step.

[Pantothenate biosynthesis, valine/L-aspartate => pantothenate (module M00119, partly present)]
1) L-Valine <=> 3-Methyl-2-oxobutanoic acid. Reaction R01214 (ilvE), as in step 5 of module M00019.
2) 3-Methyl-2-oxobutanoic acid <=> 2-Dehydropantoate. 5,10-Methylenetetrahydrofolate + 3-Methyl-2-oxobutanoic acid + H2O <=> Tetrahydrofolate + 2-Dehydropantoate (R01226, EC 2.1.2.11). Catalysed by 3-methyl-2-oxobutanoate hydroxymethyltransferase: panB (STSP1_01864).
3) 2-Dehydropantoate <=> (R)-Pantoate. Reaction R02472. No gene is listed for this step.
4) New starting compound: L-Aspartate <=> beta-Alanine. L-Aspartate <=> beta-Alanine + CO2 (R00489, EC 4.1.1.11). Catalysed by aspartate 1-decarboxylase: panD (STSP1_02179).
5) (R)-Pantoate + beta-Alanine <=> Pantothenate. ATP + (R)-Pantoate + beta-Alanine <=> AMP + Diphosphate + Pantothenate (R02473, EC 6.3.2.1). Catalysed by pantoate--beta-alanine ligase: panC (STSP1_01095).

[C10-C20 isoprenoid biosynthesis, bacteria (module M00364, partly present)]
1) Dimethylallyl diphosphate + Isopentenyl diphosphate <=> Geranyl diphosphate. Dimethylallyl diphosphate + Isopentenyl diphosphate <=> Diphosphate + Geranyl diphosphate (R01658, EC 2.5.1.1). Catalysed by geranylgeranyl diphosphate synthase, type II: STSP1_01830.
2) Geranyl diphosphate + Isopentenyl diphosphate <=> trans,trans-Farnesyl diphosphate. Geranyl diphosphate + Isopentenyl diphosphate <=> Diphosphate + trans,trans-Farnesyl diphosphate (R02003, EC 2.5.1.10). Catalysed by geranylgeranyl diphosphate synthase, type II: STSP1_01830.
3) trans,trans-Farnesyl diphosphate + Isopentenyl diphosphate <=> Geranylgeranyl diphosphate. trans,trans-Farnesyl diphosphate + Isopentenyl diphosphate <=> Diphosphate + Geranylgeranyl diphosphate (R02061, EC 2.5.1.29). Catalysed by geranylgeranyl diphosphate synthase, type II: STSP1_01830.

[Further reactions]
* L-Glutamate <=> L-Glutamyl-tRNA(Glu). tRNA(Glu) + L-Glutamate + ATP <=> L-Glutamyl-tRNA(Glu) + Diphosphate + AMP (R05578, EC 6.1.1.17, 6.1.1.24). Catalysed by glutamyl-tRNA synthetase: gltX (STSP1_01422).
* Uroporphyrinogen III <=> Coproporphyrinogen III. Uroporphyrinogen III <=> Coproporphyrinogen III + 4 CO2 (R03197, EC 4.1.1.37). Catalysed by uroporphyrinogen decarboxylase: STSP1_00132, STSP1_00153, STSP1_00568, STSP1_00813, STSP1_00923, hemE_2 (STSP1_01442), STSP1_01459, STSP1_01631.
* 2-Phosphoglycolate <=> Glycolate. 2-Phosphoglycolate + H2O <=> Glycolate + Orthophosphate (R01334, EC 3.1.3.18). Catalysed by phosphoglycolate phosphatase: gph (STSP1_01261).
* Glycine <=> L-Serine. 5,10-Methylenetetrahydrofolate + Glycine + H2O <=> Tetrahydrofolate + L-Serine (R00945, EC 2.1.2.1). Catalysed by glycine hydroxymethyltransferase: glyA (STSP1_02131).
* Glycine <=> Ammonia. Glycine + Tetrahydrofolate + NAD+ <=> 5,10-Methylenetetrahydrofolate + Ammonia + CO2 + NADH + H+ (R01221, EC 1.4.1.27). Catalysed by dihydrolipoyl dehydrogenase: lpd (STSP1_01836), pdhD (STSP1_02310); glycine cleavage system T protein (aminomethyltransferase): gcvT (STSP1_02298).
* 1,4-Dihydroxy-2-naphthoate + all-trans-Polyprenyl diphosphate <=> Demethylmenaquinol. all-trans-Polyprenyl diphosphate + 1,4-Dihydroxy-2-naphthoate <=> Demethylmenaquinol + Diphosphate + CO2 (R10757, EC 2.5.1.74). Catalysed by 1,4-dihydroxy-2-naphthoate polyprenyltransferase: menA (STSP1_02214).
* D-Fructose 6-phosphate <=> D-Mannose 6-phosphate. D-Mannose 6-phosphate <=> D-Fructose 6-phosphate (R00772, EC 5.3.1.8). Catalysed by mannose-6-phosphate isomerase: gmuF (STSP1_00342).
* D-Mannose 6-phosphate <=> D-Mannose 1-phosphate (R01818, EC 5.4.2.8). Catalysed by phosphomannomutase: algC (STSP1_01002).
* D-Mannose 1-phosphate <=> GDP-mannose. GTP + D-Mannose 1-phosphate <=> Diphosphate + GDP-mannose (R00885, EC 2.7.7.13). Catalysed by mannose-1-phosphate guanylyltransferase: rfbM (STSP1_02363).
* Anthraniloyl-CoA <=> 2-Methylquinolin-4-ol. Anthraniloyl-CoA + 2 Malonyl-CoA <=> 2-Methylquinolin-4-ol + 3 CO2 + 3 CoA (R12049, EC 2.3.1.-). Catalysed by acyl carrier protein: acpP_1 (STSP1_00762), acpP_2 (STSP1_01137).
* Indoleglycerol phosphate <=> Indole. Indoleglycerol phosphate <=> Indole + D-Glyceraldehyde 3-phosphate (R02340, EC 4.2.1.20). Catalysed by tryptophan synthase alpha chain: trpA; tryptophan synthase beta chain: trpB_1, trpB_2.
* L-Methionine <=> S-Adenosyl-L-methionine. Orthophosphate + Diphosphate + S-Adenosyl-L-methionine <=> ATP + L-Methionine + H2O (R00177, EC 2.5.1.6). Catalysed by S-adenosylmethionine synthetase: metK (STSP1_02228).
* Acetyl-CoA + Oxaloacetate <=> Citrate. Citrate + CoA <=> Acetyl-CoA + H2O + Oxaloacetate (R00351, EC 2.3.3.1, 2.3.3.5). Catalysed by citrate synthase: prpC1 (STSP1_00359).
* Citrate <=> cis-Aconitate. Citrate <=> cis-Aconitate + H2O (R01325, EC 4.2.1.3). Catalysed by aconitate hydratase: hacA (STSP1_02356).
* cis-Aconitate <=> Isocitrate. Isocitrate <=> cis-Aconitate + H2O (R01900, EC 4.2.1.3). Catalysed by aconitate hydratase: hacA.
* ADP-glucose <=> Amylose. ADP-glucose + Amylose <=> ADP + Amylose (R02421, EC 2.4.1.21). Catalysed by starch synthase: glgA (STSP1_00168).
* Amylose <=> Starch (R02110, EC 2.4.1.18). Catalysed by 1,4-alpha-glucan branching enzyme: glgB_1 (STSP1_00167), glgB_2 (STSP1_00335).
* Chorismate <=> Prephenate (R01715, EC 5.4.99.5). Catalysed by chorismate mutase / prephenate dehydratase: pheA (STSP1_01844).
* Prephenate <=> Phenylpyruvate. Prephenate <=> Phenylpyruvate + H2O + CO2 (R01373, EC 4.2.1.51). Catalysed by chorismate mutase / prephenate dehydratase: pheA.
